One subsystem of agita_genomic (mishakula-group/Dechloromonas_agitata_GSM), a genome-scale metabolic model of an organism or community that the file does not name: 9 reactions and 11 genes.
The model file names no subsystems; reactions are grouped by the subsystem or pathway that their identifiers have in BiGG, VMH, KEGG or MetaCyc, so a group may be only a fragment of its pathway.

reaction | equation | compartment | EC | gene rule | PMID
Acetyl-CoA:acetyl-CoA C-acetyltransferase | 2 Acetyl-CoA-c0 <-> Acetoacetyl-CoA-c0 + CoA-c0 | cytosol | 2.3.1.9, 2.3.1.16 | NZ_KI912532_1_2087574_2088746 or NZ_KI912532_1_2268105_2269373 or NZ_KI912532_1_2276265_2277458 or NZ_KI912532_1_265185_263995 or NZ_KI912532_1_784448_785629 | -
L-Tryptophan:2-oxoglutarate aminotransferase | 2-Oxoglutarate-c0 + L-Tryptophan-c0 <-> L-Glutamate-c0 + Indolepyruvate-c0 | cytosol | 2.6.1.1, 2.6.1.57, 2.6.1.27 | NZ_KI912532_1_2686672_2685488 | -
5-Hydroxy-L-tryptophan:2-oxoglutarate aminotransferase | 2-Oxoglutarate-c0 + 5-Hydroxy-L-tryptophan <-> 5-Hydroxyindolepyruvate + L-Glutamate-c0 | cytosol | 2.6.1.1, 2.6.1.57, 2.6.1.27 | NZ_KI912532_1_2686672_2685488 | -
indole-3-ethanol:NADP+ oxidoreductase | Tryptophol-c0 + NADP-c0 <-> H+-c0 + Indoleacetaldehyde-c0 + NADPH-c0 | cytosol | 1.1.1.2 | NZ_KI912532_1_2258826_2259962 | -
S-Adenosyl-L-homocysteine:N-acetylserotonin O-methyltransferase | S-Adenosyl-L-methionine-c0 + N-Acetylserotonin <-> S-Adenosyl-homocysteine-c0 + Melatonin + H+-c0 | cytosol | 2.1.1.4 | NZ_KI912532_1_654248_653067 | -
S-Adenosyl-L-methionine:N-acetylserotonin O-methyltransferase | S-Adenosyl-L-methionine-c0 + 5-Hydroxyindoleacetate <-> 5-Methoxyindoleacetate-c0 + S-Adenosyl-homocysteine-c0 + H+-c0 | cytosol | 2.1.1.4 | NZ_KI912532_1_654248_653067 | -
2-Aminomuconate semialdehyde:NAD+ 6-oxidoreductase | 2-Aminomuconate semialdehyde-c0 + H2O-c0 + NAD-c0 <-> o-Aminomuconate-c0 + 3 H+-c0 + NADH-c0 | cytosol | 1.2.1.32 | NZ_KI912532_1_1338042_1336594 or NZ_KI912532_1_1972421_1970919 | -
5-Hydroxyindoleacetaldehyde:NAD+ oxidoreductase | 5-Hydroxyindoleacetaldehyde-c0 + H2O-c0 + NAD-c0 <-> 5-Hydroxyindoleacetate + 2 H+-c0 + NADH-c0 | cytosol | 1.2.1.3, 1.1.1.70 | NZ_KI912532_1_1338042_1336603 or NZ_KI912532_1_1972421_1970919 | -
Indole-3-acetaldehyde:NAD+ oxidoreductase | H2O-c0 + Indoleacetaldehyde-c0 + NAD-c0 -> 2 H+-c0 + Indoleacetate-c0 + NADH-c0 | cytosol | 1.2.1.3, 1.1.1.70 | NZ_KI912532_1_1338042_1336603 or NZ_KI912532_1_1972421_1970919 | - Closed in the default model.

Subsystem: Tryptophan metabolism